KBase model GCF_000012725.1: Terpenoid backbone biosynthesis
Organism: Nitrobacter winogradskyi Nb-255
12 reactions and 7 genes.
The model file names no subsystems; reactions are grouped by the subsystem or pathway that their identifiers have in BiGG, VMH, KEGG or MetaCyc, so a group may be only a fragment of its pathway.

reaction | equation | compartment | EC | gene rule | PMID
dimethyallyl diphosphate:NADP+ oxidoreductase | NADPH + H+ + 1-Hydroxy-2-methyl-2-butenyl 4-diphosphate -> H2O + NADP + DMAPP | cytosol | 1.17.1.2 | NWI_RS13970 and NWI_RS11815 | -
Dimethylallyl-diphosphate:isopentenyl-diphosphate | Isopentenyldiphosphate + DMAPP -> PPi + H+ + Geranyldiphosphate | cytosol | 2.5.1.1 | NWI_RS02575 | -
Geranyl-diphosphate:isopentenyl-diphosphate geranyltrans-transferase | Isopentenyldiphosphate + Geranyldiphosphate -> PPi + H+ + Farnesyldiphosphate | cytosol | 2.5.1.10 | NWI_RS02575 | -
Undecaprenyl diphosphate synthase | 8 Isopentenyldiphosphate + Farnesyldiphosphate <-> 8 PPi + 8 H+ + Bactoprenyl diphosphate | cytosol | 2.5.1.31 | NWI_RS09675 | -
(2E,6E)-farnesyl-diphosphate:isopentenyl-diphosphate farnesyltranstransferase (adding 3 isopentenyl units) | 3 Isopentenyldiphosphate + Farnesyldiphosphate -> 3 PPi + 3 H+ + all-trans-Hexaprenyl diphosphate | cytosol | 2.5.1.83 | - | -
1-Deoxy-D-xylulose-5-phosphate isomeroreductase | NADP + 2-C-methyl-D-erythritol4-phosphate <-> NADPH + H+ + 1-deoxy-D-xylulose5-phosphate | cytosol | 1.1.1.267 | NWI_RS09665 | -
1-hydroxy-2-methyl-2-(E)-butenyl 4-diphosphate reductase (dmpp) | NADH + H+ + 1-Hydroxy-2-methyl-2-butenyl 4-diphosphate -> H2O + NAD + DMAPP | cytosol | 1.17.1.2 | NWI_RS13970 and NWI_RS11815 | -
isopentenyl-diphosphate:NAD+ oxidoreductase | NADH + H+ + 1-Hydroxy-2-methyl-2-butenyl 4-diphosphate -> H2O + NAD + Isopentenyldiphosphate | cytosol | 1.17.1.2 | NWI_RS13970 and NWI_RS11815 | -
CTP: 2-C-Methyl-D-erythritol 4-phosphate cytidylyltransferase | CTP + 2-C-methyl-D-erythritol4-phosphate <-> PPi + 4--cytidine5-diphospho-2-C-methyl-D-erythritol | cytosol | 2.7.7.60 | NWI_RS07475 | -
ATP:4-(Cytidine 5'-diphospho)-2-C-methyl-D-erythritol 2-phosphotransferase | ATP + 4--cytidine5-diphospho-2-C-methyl-D-erythritol <-> ADP + H+ + 2-phospho-4--cytidine5-diphospho-2-C-methyl-D-erythritol | cytosol | 2.7.1.148 | NWI_RS13475 | -
2-Phospho-4-(cytidine 5'-diphospho)-2-C-methyl-D-erythritol CMP-lyase (cyclizing) | 2-phospho-4--cytidine5-diphospho-2-C-methyl-D-erythritol <-> CMP + 2-C-methyl-D-erythritol2-4-cyclodiphosphate | cytosol | 4.6.1.12 | NWI_RS07475 | -
isopentenyl-diphosphate:NAD(P)+ oxidoreductase | NADPH + H+ + 1-Hydroxy-2-methyl-2-butenyl 4-diphosphate -> H2O + NADP + Isopentenyldiphosphate | cytosol | 1.17.1.2 | NWI_RS13970 and NWI_RS11815 | -

Genes: NWI_RS13970, NWI_RS11815, NWI_RS09665, NWI_RS07475, NWI_RS13475, NWI_RS02575, NWI_RS09675